Glycine, serine and threonine metabolism in Campylobacter fetus subsp. fetus (strain 82-40)
Subsystem of Path2Models BMID000000141385, a genome-scale metabolic model of Campylobacter fetus subsp. fetus (strain 82-40). It holds 18 reactions and 15 genes.
The model assigns no subsystems; reactions are grouped by the KEGG pathway of their KEGG reaction, so a group may be only a fragment of its pathway. Arrows are two-way because the pipeline did not curate directions.

- ATP + L-aspartate(1-) <-> 4-phosphonato-L-aspartic acid(2-) + ADP in the intracellular. ATP:L-aspartate 4-phosphotransferase (EC 2.7.2.4), encoded by CFF8240_1116.
- H(+) + 4-phosphonato-L-aspartic acid(2-) + NADPH <-> L-aspartate 4-semialdehyde + NADP(+) + phosphate in the intracellular. L-Aspartate-4-semialdehyde:NADP+ oxidoreductase (phosphorylating) (EC 1.2.1.11), encoded by CFF8240_1458.
- H(+) + NADH(2-) + L-aspartate 4-semialdehyde <-> L-homoserine zwitterion + NAD(+) in the intracellular. L-Homoserine:NAD+ oxidoreductase (EC 1.1.1.3), encoded by CFF8240_0293.
- H(+) + O-phosphonato-L-homoserine(2-) + ADP <-> ATP + L-homoserine zwitterion in the intracellular. ATP:L-homoserine O-phosphotransferase (EC 2.7.1.39), encoded by CFF8240_1495.
- H(+) + L-aspartate 4-semialdehyde + NADPH <-> L-homoserine zwitterion + NADP(+) in the intracellular. L-homoserine:NADP+ oxidoreductase (EC 1.1.1.3), encoded by CFF8240_0293.
- H(+) + NADH(2-) + 3-phospho-hydroxypyruvate <-> 3-phospho-D-glycerate + NAD(+) in the intracellular. 3-Phospho-D-glycerate:NAD+ 2-oxidoreductase (EC 1.1.1.95), encoded by CFF8240_1248.
- 3-phospho-D-glycerate <-> 2-phospho-D-glycerate in the intracellular. 2-Phospho-D-glycerate 2,3-phosphomutase (EC 5.4.2.1, 5.4.2.4), encoded by CFF8240_1360.
- 2-oxoglutarate + O-phospho-L-serine <-> 3-phospho-hydroxypyruvate + L-glutamate in the intracellular. 3-Phosphoserine:2-oxoglutarate aminotransferase (EC 2.6.1.52), encoded by CFF8240_0254.
- H2O + O-phospho-L-serine <-> L-serine + phosphate in the intracellular. O-phospho-L-serine phosphohydrolase (EC 3.1.3.2, 3.1.3.26, 3.1.3.3, 3.1.3.8), encoded by CFF8240_0333.
- (6R)-5,10-methylenetetrahydrofolate + H2O + glycine <-> L-serine + (6S)-5,6,7,8-tetrahydrofolate in the intracellular. 5,10-Methylenetetrahydrofolate:glycine hydroxymethyltransferase (EC 2.1.2.1), encoded by CFF8240_1141.
- NH4(+) + pyruvate <-> L-serine in the intracellular. L-serine ammonia-lyase (EC 4.2.1.13, 4.3.1.15, 4.3.1.17, 4.3.1.19), encoded by CFF8240_0743.
- H(+) + CMP + 3-sn-phosphatidyl-L-serine <-> a CDP-diacylglycerol + L-serine in the intracellular. CDP-diacylglycerol:L-serine 3-phosphatidyltransferase (EC 2.7.8.8), encoded by CFF8240_1345.
- H2O + D-glyceraldehyde 3-phosphate + L-tryptophan zwitterion <-> L-serine + (1S,2R)-1-C-(indol-3-yl)glycerol 3-phosphate(2-) in the intracellular. L-serine hydro-lyase [adding 1-C-(indol-3-yl)glycerol 3-phosphate; L-tryptophan and glyceraldehyde-3-phosphate-forming] (EC 4.2.1.20), encoded by CFF8240_0353 or CFF8240_0354.
- L-serine + glyoxylate <-> glycine + 3-hydroxypyruvate in the intracellular. L-Serine:glyoxylate aminotransferase (EC 2.6.1.45), encoded by CFF8240_1141.
- NH4(+) + dihydrolipoylprotein + (6R)-5,10-methylenetetrahydrofolate <-> (6S)-5,6,7,8-tetrahydrofolate + S(8)-aminomethyldihydrolipoylprotein in the intracellular. S-aminomethyldihydrolipoylprotein:(6S)-tetrahydrofolate aminomethyltransferase (ammonia-forming) (EC 2.1.2.10), encoded by CFF8240_1141.
- NH4(+) + 2-oxobutanoate <-> L-threonine zwitterion in the intracellular. L-threonine ammonia-lyase (2-oxobutanoate-forming) (EC 4.3.1.19), encoded by CFF8240_0743.
- O-phosphonato-L-homoserine(2-) + H2O <-> L-threonine zwitterion + phosphate in the intracellular. O-phospho-L-homoserine phosphate-lyase (adding water;L-threonine-forming) (EC 4.2.3.1, 4.2.99.2), encoded by CFF8240_1082.
- homocysteine zwitterion + betaine <-> N,N-dimethylglycine zwitterion + L-methionine zwitterion in the intracellular. Trimethylaminoacetate:L-homosysteine S-methyltransferase (EC 2.1.1.5), encoded by CFF8240_0877.